One subsystem of AGORA2 Bacillus cereus AH676, a genome-scale metabolic model of Bacillus cereus AH676, version 2.01: 13 reactions and 21 genes.

reaction | equation | compartment | EC | gene rule | PMID
3,4-Dihydroxy-2-butanone-4-phosphate synthase | D-ribulose 5-phosphate(2-) -> 3,4-dihydroxy-2-butanone 4-phosphate + Formate + H+ | cytosol | 4.1.99.12 | 526991.3.1646_6.peg | -
riboflavin synthase | 4-(1-D-Ribitylamino)-5-aminouracil + 3,4-dihydroxy-2-butanone 4-phosphate -> 6,7-Dimethyl-8-(1-D-ribityl)lumazine + 2 H2O + phosphate | cytosol | 2.5.1.9 | 526991.3.1645_8.peg | -
riboflavin synthase | 2 6,7-Dimethyl-8-(1-D-ribityl)lumazine -> 4-(1-D-Ribitylamino)-5-aminouracil + Riboflavin | cytosol | 2.5.1.9 | 526991.3.1647_10.peg | -
Riboflavin Kinase | ATP + Riboflavin -> ADP + FMN + H+ | cytosol | 2.7.1.26 | 526991.3.1488_19_17.peg | -
FMN Adenylyltransferase | ATP + FMN + H+ -> FAD + Diphosphate | cytosol | 2.7.7.2 | 526991.3.1488_19_17.peg | -
diaminohydroxyphosphoribosylaminopryrimidine deaminase (25drapp) | 2,5-Diamino-6-(ribosylamino)-4-(3H)-pyrimidinone 5-phosphate + H2O + H+ -> 5-Amino-6-(5-phosphoribosylamino)uracil + Ammonium | cytosol | 3.5.4.26 | 526991.3."1648_2_5.peg or 526991.3.884_2_5".peg | -
5-amino-6-(5-phosphoribosylamino)uracil reductase | 5-Amino-6-(5-phosphoribosylamino)uracil + H+ + NADPH -> 5-Amino-6-(5-phosphoribitylamino)uracil + NADP+ | cytosol | 1.1.1.193 | 526991.3."1648_2_5.peg or 526991.3.884_2_5".peg | -
pyrimidine phosphatase | 5-Amino-6-(5-phosphoribitylamino)uracil + H2O -> 4-(1-D-Ribitylamino)-5-aminouracil + phosphate | cytosol | 3.1.3.- | 526991.3.4356.peg | -
Ferroxidase | 4 Fe2+ + 4 H+ + O2 -> 4 Fe3+ + 2 H2O | cytosol | 1.16.3.1 | BCERE0027_RS09520 or BCERE0027_RS23560 | -
GTP cyclohydrolase II | GTP + 3 H2O -> 2,5-Diamino-6-hydroxy-4-(5-phosphoribosylamino)-pyrimidine + Formate + 2 H+ + Diphosphate | cytosol | 3.5.4.25 | 526991.3."1646_6.peg or 526991.3.883".peg | -
diaminohydroxyphosphoribosylaminopyrimidine deaminase | 2,5-Diamino-6-hydroxy-4-(5-phosphoribosylamino)-pyrimidine + H2O + H+ -> 5-Amino-6-(5-phosphoribosylamino)uracil + Ammonium | cytosol | 3.5.4.26 | (BCERE0027_RS18795 or BCERE0027_RS15450) and (BCERE0027_RS18795 or BCERE0027_RS15450) | -
GTP diphosphokinase | ATP + GTP -> AMP + Guanosine 3-diphosphate 5-triphosphate + H+ | cytosol | 2.7.6.5 | BCERE0027_RS20675 or (BCERE0027_RS20310 or BCERE0027_RS05840 or WP_001081482.1 or WP_000456230.1 or WP_001262795.1) | -
5-Nucleotidase (dTMP) | H2O + NMN -> phosphate + N-Ribosylnicotinamide | cytosol | 3.1.3.35, 3.1.3.5, 3.1.3.89 | BCERE0027_RS14605 or BCERE0027_RS18840 | -

Genes: 526991.3."1648_2_5.peg, 526991.3.884_2_5".peg, 526991.3.1646_6.peg, BCERE0027_RS18795, BCERE0027_RS15450, BCERE0027_RS09520, BCERE0027_RS23560, 526991.3.1488_19_17.peg, 526991.3."1646_6.peg, 526991.3.883".peg, BCERE0027_RS20675, BCERE0027_RS20310, BCERE0027_RS05840, WP_001081482.1, WP_000456230.1, WP_001262795.1, BCERE0027_RS14605, BCERE0027_RS18840, 526991.3.4356.peg, 526991.3.1645_8.peg, 526991.3.1647_10.peg

Subsystem: Vitamin B2 metabolism